automatically_merged_tiny (Porthmeus/MeMoMe), a genome-scale metabolic model of Escherichia coli str. K-12 substr. MG1655: subsystems with one or two reactions

Purine catabolism
- Adenosine + H2O -> Adenine + D-ribose in the cytosol. adenosine hydrolase (EC 3.2.2.8), encoded by 511145.12.peg.2247 or 511145.12.peg.27 or 511145.12.peg.682.

Nucleotide salvage pathway
- Adenine + 5-Phospho-alpha-D-ribose 1-diphosphate -> AMP + Diphosphate in the cytosol. Adenine Phosphoribosyltransferase (EC 2.4.2.7, 2.4.2.8), encoded by 511145.12.peg.489.

Purine synthesis
- N6-(1,2-Dicarboxyethyl)-AMP <-> AMP + Fumarate in the cytosol. adenylsuccinate lyase (EC 4.3.2.2), encoded by 511145.12.peg.1178.

Urea cycle
- 2-acetamido-5-oxopentanoate + NADP+ + phosphate <-> N-acetyl-L-gamma-glutamyl phosphate(3-) + H+ + NADPH in the cytosol. N-acetyl-g-glutamyl-phosphate reductase (EC 1.2.1.38), encoded by 511145.12.peg.4079.
- Carbamoyl phosphate + Ornithine <-> L-citrulline + H+ + phosphate in the cytosol. ornithine carbamoyltransferase (EC 2.1.3.3), encoded by 511145.12.peg.277 or 511145.12.peg.4384.

Glutamate metabolism
- 2-Oxoglutarate + L-alanine <-> L-glutamate(1-) + pyruvate in the cytosol. L-Alanine Transaminase (EC 2.6.1.2), encoded by 511145.12.peg.2384.
- L-glutamate(1-) + H2O + NADP+ <-> 2-Oxoglutarate + H+ + NADPH + Ammonium in the cytosol. glutamate dehydrogenase (NADP) (EC 1.4.1.4), encoded by 511145.12.peg.1834.

Glyoxylate and dicarboxylate metabolism
- Formate + NAD+ -> CO2 + NADH in the cytosol. Formate Dehydrogenase (EC 1.2.1.2), encoded by (511145.12.peg.1540 and 511145.12.peg.1541 and 511145.12.peg.1542) or 511145.12.peg.1568 or (511145.12.peg.4006 and 511145.12.peg.4007 and 511145.12.peg.4008 and 511145.12.peg.4010).

Sulfur metabolism
- 3 Oxidized ferredoxin + 3 H2O + Hydrogen sulfide <-> 3 Reduced ferredoxin + 2 H+ + Sulfite in the cytosol. Sulfite reductase (ferredoxin) (EC 1.8.7.1), encoded by 511145.12.peg.2861 and 511145.12.peg.2862.
- H+ + NADPH + Oxidized thioredoxin <-> NADP+ + Reduced thioredoxin in the cytosol. Thioredoxin reductase (EC 1.8.1.9), encoded by 511145.12.peg.917.

Starch and sucrose metabolism
- glycogen + H+ + phosphate <-> D-Glucose 1-phosphate + glycogen(n-1) in the cytosol. Glycogen phosphorylase (EC 2.4.1.1), encoded by 511145.12.peg.3513 or 511145.12.peg.3525.
- ADP alpha-D-glucoside(2-) + glycogen(n-1) <-> ADP + glycogen in the cytosol. Glycogen synthase ADPGlc (EC 2.4.1.21), encoded by 511145.12.peg.3526.

Vitamin B2 metabolism
- H2O + NMN -> phosphate + N-Ribosylnicotinamide in the cytosol. 5-Nucleotidase (dTMP), encoded by 511145.12.peg.4176 or 511145.12.peg.500.

glyphosate degradation III
- H2O-c0 + PPi-c0 -> 2 Phosphate-c0 + H+-c0 in the cytosol. diphosphate phosphohydrolase (EC 3.6.1.1), encoded by MYb11_1_5366628_5367146.

adenosine ribonucleotides de novo biosynthesis
- H+-c0 + ATP-c0 + AMP-c0 <-> 2 ADP-c0 in the cytosol. ATP:AMP phosphotransferase (EC 2.7.4.3), encoded by MYb11_1_1354204_1354845.

UMP biosynthesis II
- H2O-c0 + CO2-c0 + NH3-c0 + 2 ATP-c0 -> Phosphate-c0 + 3 H+-c0 + 2 ADP-c0 + Carbamoylphosphate-c0 in the cytosol. Carbon-dioxide:ammonia ligase (ADP-forming,carbamate-phosphorylating) (EC 6.3.4.16, 2.7.2.5), no gene assigned.

acetate and ATP formation from acetyl-CoA II
- ATP-c0 + CoA-c0 + Acetate-c0 <-> Phosphate-c0 + ADP-c0 + Acetyl-CoA-c0 in the cytosol. Acetate:CoA ligase (ADP-forming) (EC 6.2.1.13), no gene assigned.

L-glutamate degradation X
- H2O-c0 + L-Glutamate-c0 + NADP-c0 <-> H+-c0 + NH3-c0 + 2-Oxoglutarate-c0 + NADPH-c0 in the cytosol. L-Glutamate:NADP+ oxidoreductase (deaminating) (EC 1.4.1.4), encoded by MYb11_1_471353_475759 and MYb11_1_475837_477234 and MYb11_1_5240413_5239088.

D-xylose degradation I
- D-Glucose-c0 <-> D-Fructose-c0 in the cytosol. D-glucose aldose-ketose-isomerase (EC 5.3.1.5), encoded by MYb11_1_2255454_2254150.

C4 photosynthetic carbon assimilation cycle, PEPCK type
- NADP-c0 + L-Malate-c0 <-> H+-c0 + NADPH-c0 + Oxaloacetate-c0 in the cytosol. (S)-malate:NADP+ oxidoreductase (EC 1.1.1.82), no gene assigned.

CO2 fixation into oxaloacetate (anaplerotic)
- H2O-c0 + CO2-c0 + Phosphoenolpyruvate-c0 -> Phosphate-c0 + H+-c0 + Oxaloacetate-c0 in the cytosol. phosphate:oxaloacetate carboxy-lyase (adding phosphate;phosphoenolpyruvate-forming) (EC 4.1.1.31), encoded by MYb11_1_1351297_1353921.

anaerobic energy metabolism (invertebrates, cytosol)
- 2-Oxoglutarate-c0 + L-Aspartate-c0 <-> L-Glutamate-c0 + Oxaloacetate-c0 in the cytosol. L-Aspartate:2-oxoglutarate aminotransferase (EC 2.6.1.1), encoded by MYb11_1_2871865_2873040.

TCA cycle I (prokaryotic)
- ATP-c0 + CoA-c0 + Succinate-c0 <-> Phosphate-c0 + ADP-c0 + Succinyl-CoA-c0 in the cytosol. Succinate:CoA ligase (ADP-forming) (EC 6.2.1.5), encoded by MYb11_1_1921149_1922000 and MYb11_1_1919983_1921146.

L-histidine degradation II
- H2O-c0 + N-Formimino-L-glutamate-c0 <-> NH3-c0 + N-Formyl-L-glutamate-c0 in the cytosol. N-Formimino-L-glutamate iminohydrolase (EC 3.5.3.13), encoded by MYb11_1_398786_397431.
- H2O-c0 + N-Formyl-L-glutamate-c0 -> L-Glutamate-c0 + Formate-c0 in the cytosol. N-Formyl-L-glutamate amidohydrolase (EC 3.5.1.68), encoded by MYb11_1_412689_413456.

L-Ndelta-acetylornithine biosynthesis
- H2O-c0 + L-Arginine-c0 -> Urea-c0 + Ornithine-c0 in the cytosol. L-Arginine amidinohydrolase (EC 3.5.3.1), no gene assigned.

L-arginine degradation X (arginine monooxygenase pathway)
- O2-c0 + L-Arginine-c0 -> H2O-c0 + CO2-c0 + 4-Guanidinobutanamide-c0 in the cytosol. L-Arginine:oxygen 2-oxidoreductase (decarboxylating) (EC 1.13.12.1), encoded by MYb11_1_5528952_5530652.

nicotine degradation II (pyrrolidine pathway)
- H2O-c0 + NADP-c0 + 4-Oxobutanoate-c0 -> 2 H+-c0 + NADPH-c0 + Succinate-c0 in the cytosol. Succinate-semialdehyde:NADP+ oxidoreductase (EC 1.2.1.16), encoded by MYb11_1_4053725_4055089 or MYb11_1_212187_213626 or MYb11_1_2972233_2970761 or MYb11_1_1618360_1617101 or MYb11_1_1325143_1323722 or MYb11_1_1331017_1329608 or MYb11_1_5620315_5621784.

formaldehyde oxidation I
- NADP-c0 + D-glucose-6-phosphate-c0 <-> H+-c0 + NADPH-c0 + 6-phospho-D-glucono-1-5-lactone-c0 in the cytosol. D-glucose-6-phosphate:NADP+ 1-oxidoreductase (EC 1.1.1.49), encoded by MYb11_1_4747629_4746166 or MYb11_1_2610478_2611956.
- H2O-c0 + 6-phospho-D-glucono-1-5-lactone-c0 -> H+-c0 + 6-Phospho-D-gluconate-c0 in the cytosol. 6-Phospho-D-glucono-1,5-lactone lactonohydrolase (EC 3.1.1.31), encoded by MYb11_1_3380122_3379052.

sucrose degradation V (sucrose alpha-glucosidase)
- ATP-c0 + D-Fructose-c0 -> H+-c0 + ADP-c0 + D-fructose-1-phosphate-c0 in the cytosol. ATP:D-fructose 1-phosphotransferase (EC 2.7.1.3), encoded by MYb11_1_4497081_4496458.

gluconeogenesis III
- Glyceraldehyde3-phosphate-c0 <-> Glycerone-phosphate-c0 in the cytosol. D-glyceraldehyde-3-phosphate aldose-ketose-isomerase (EC 5.3.1.1), encoded by MYb11_1_5182947_5182195.

L-arginine biosynthesis IV (archaebacteria)
- ATP-c0 + L-Aspartate-c0 + Citrulline-c0 -> PPi-c0 + 2 H+-c0 + AMP-c0 + L-Argininosuccinate-c0 in the cytosol. L-Citrulline:L-aspartate ligase (AMP-forming) (EC 6.3.4.5), encoded by ((MYb11_1_2808994_2810310 or MYb11_1_5105789_5107156) and MYb11_1_2810343_2810828 and (MYb11_1_2810842_2811840 or MYb11_1_5107724_5108725) and (MYb11_1_1369960_1367534 or MYb11_1_1934700_1933489 or MYb11_1_4051145_4052338 or MYb11_1_4305207_4306385 or MYb11_1_4609742_4609005 or MYb11_1_477480_478544 or MYb11_1_3019113_3020705 or MYb11_1_4608442_4607201 or MYb11_1_2173075_2171432 or MYb11_1_2984731_2983250 or MYb11_1_3646141_3647115 or MYb11_1_5621942_5623621 or MYb11_1_2905622_2904357 or MYb11_1_482837_481620 or MYb11_1_4490675_4489818)) or MYb11_1_1278304_1279515.
- L-Argininosuccinate-c0 <-> Fumarate-c0 + L-Arginine-c0 in the cytosol. 2-(Nomega-L-arginino)succinate arginine-lyase (fumarate-forming) (EC 4.3.2.1), encoded by MYb11_1_5875076_5876452 or MYb11_1_4682166_4683560.

PWY-8187
- Carbamoylphosphate-c0 + Ornithine-c0 <-> Phosphate-c0 + H+-c0 + Citrulline-c0 in the cytosol. Carbamoyl-phosphate:L-ornithine carbamoyltransferase (EC 2.1.3.3), encoded by MYb11_1_4792955_4793956.

4-aminobutanoate degradation II
- 2-Oxoglutarate-c0 + GABA-c0 <-> L-Glutamate-c0 + 4-Oxobutanoate-c0 in the cytosol. 4-aminobutanoate:2-oxoglutarate aminotransferase (EC 2.6.1.19), encoded by MYb11_1_213821_215086.

limonene degradation IV (anaerobic)
- H2O-c0 + NAD-c0 + D-Glyceraldehyde-c0 -> 2 H+-c0 + NADH-c0 + Glycerate-c0 in the cytosol. D-Glyceraldehyde:NAD+ oxidoreductase (EC 1.2.1.3, 1.1.1.70), encoded by MYb11_1_5358793_5360298 or MYb11_1_5917927_5916437 or MYb11_1_1618360_1617101 or MYb11_1_5620315_5621784 or MYb11_1_1331017_1329608 or MYb11_1_1325077_1323701 or MYb11_1_967580_969016 or MYb11_1_212187_213626 or MYb11_1_2726517_2725093 or MYb11_1_2972233_2970761.

L-arginine degradation XII
- H2O-c0 + 4-Guanidinobutanoate-c0 -> Urea-c0 + GABA-c0 in the cytosol. 4-Guanidinobutanoate amidinohydrolase (EC 3.5.3.7), encoded by MYb11_1_4354948_4355856.

Entner-Doudoroff shunt
- 6-Phospho-D-gluconate-c0 -> H2O-c0 + 2-Keto-3-deoxy-6-phosphogluconate-c0 in the cytosol. 6-Phospho-D-gluconate hydro-lyase(2-dehydro-3-deoxy-6-phospho-D-gluconate-forming) (EC 4.2.1.12), encoded by MYb11_1_4871188_4869386.

pentose phosphate pathway (non-oxidative branch) II
- D-fructose-1-phosphate-c0 <-> Glycerone-phosphate-c0 + D-Glyceraldehyde-c0 in the cytosol. D-Fructose 1-phosphate D-glyceraldehyde-3-phosphate-lyase (EC 4.1.2.13, 4.1.2.7), encoded by MYb11_1_5640997_5640011.

L-valine degradation I
- H+-c0 + NADH-c0 + Tiglyl-CoA-c0 -> NAD-c0 + 2-Methylbutyryl-CoA-c0 in the cytosol. 2-methyl-branched-chain-acyl-CoA:NAD+ 2-oxidoreductase (EC 1.3.8.5, 1.3.1.52), encoded by MYb11_1_3086451_3085324 or MYb11_1_3083260_3084387 or MYb11_1_3770358_3771518 or MYb11_1_956399_957514 or MYb11_1_4418966_4417848 or MYb11_1_4237269_4238429 or MYb11_1_116148_117317.

beta-alanine biosynthesis II
- O2-c0 + 2 2-Methylbutyryl-CoA-c0 -> 2 H2O-c0 + 2 Tiglyl-CoA-c0 in the cytosol. (S)-2-methylbutanoyl-CoA:oxygen 2,3-oxidoreductase (EC 1.3.8.1), encoded by MYb11_1_5543862_5542102 or MYb11_1_5541970_5540195 or MYb11_1_5547256_5545466 or MYb11_1_512966_511167 or MYb11_1_3010550_3008781.

acrylonitrile degradation I
- H2O-c0 + 4-Guanidinobutanamide-c0 -> NH3-c0 + 4-Guanidinobutanoate-c0 in the cytosol. 4-Guanidinobutanamide amidohydrolase (EC 3.5.1.4), encoded by MYb11_1_2365862_2366902.

3,6-anhydro-alpha-L-galactopyranose degradation
- 2-Keto-3-deoxy-6-phosphogluconate-c0 <-> Pyruvate-c0 + Glyceraldehyde3-phosphate-c0 in the cytosol. 2-dehydro-3-deoxy-D-gluconate-6-phosphate D-glyceraldehyde-3-phosphate-lyase (EC 4.1.2.55, 4.1.2.14), encoded by MYb11_1_4745415_4744789.

hydrogen production VIII
- 2 H+-c0 + 2 Reducedferredoxin-c0 -> 2 Oxidizedferredoxin-c0 + H2-c0 in the cytosol. hydrogen:ferredoxin oxidoreductase (EC 1.12.7.2), encoded by (MYb11_1_1670910_1673054 or MYb11_1_4565083_4562960) and MYb11_1_3856243_3857232 and MYb11_1_3686332_3688068 and MYb11_1_3692770_3693747 and (MYb11_1_5346589_5345348 or MYb11_1_1661748_1662875).

PYR-ACCOA-FROX
- H+-c0 + CO2-c0 + Acetyl-CoA-c0 + 2 Reducedferredoxin-c0 <-> Pyruvate-c0 + CoA-c0 + 2 Oxidizedferredoxin-c0 in the cytosol. pyruvate ferredoxin oxidoreductase (EC 1.2.7.1, 1.2.7.2), no gene assigned.

2-deoxy-D-ribose degradation II
- ATP-c0 + Glycerate-c0 -> H+-c0 + ADP-c0 + 2-Phospho-D-glycerate-c0 in the cytosol. ATP:(R)-glycerate 2-phosphotransferase (EC 2.7.1.31), encoded by MYb11_1_3118128_3117019.

pyruvate to cytochrome bd oxidase electron transfer
- 4 H+-c0 [cytosol] + O2-c0 [cytosol] -> 2 H2O-c0 [cytosol] + 4 H+-e0 [extracellular space]. ubiquinol oxidase (EC 7.1.1.7, 1.10.3.14), encoded by MYb11_1_5262999_5261680 and MYb11_1_5261555_5260551.
- H2O-c0 + Pyruvate-c0 -> CO2-c0 + Acetate-c0 in the cytosol. pyruvic (cytochrome b1) dehydrogenase (EC 1.2.5.1, 1.2.2.2), encoded by MYb11_1_2560630_2558915.

MQL6-NADH-OXIDO
- H+-c0 + NADPH-c0 + Menaquinone6-c0 -> NADP-c0 + Menaquinol6-c0 in the cytosol. quinone reductase (EC 1.6.5.2), encoded by MYb11_1_3156238_3156828.

TCA cycle VI (Helicobacter)
- H+-c0 + CO2-c0 + Succinyl-CoA-c0 + 2 Reducedferredoxin-c0 <-> 2-Oxoglutarate-c0 + CoA-c0 + 2 Oxidizedferredoxin-c0 in the cytosol. 2-oxoglutarate synthase (EC 1.2.7.3, 1.2.7.9), no gene assigned.

LWP-GS
- H+-c0 + Formate-c0 -> CO2-c0 + H2-c0 in the cytosol. formate dehydrogenase (hydrogenase) (EC 1.17.99.7), encoded by MYb11_1_295401_293140 and MYb11_1_3269564_3271660.